A KEGG organism pathway
Organism: Brachyspira intermedia (Prokaryotes > Bacteria > Spirochaetota > Brachyspira) (part 2 of 2)
The steps and any description are KEGG's general ones. This genome's genes are matched to them by orthology.

[Further reactions]
  trans,trans-Farnesyl diphosphate <=> di-trans,poly-cis-Undecaprenyl diphosphate. trans,trans-Farnesyl diphosphate + 8 Isopentenyl diphosphate <=> di-trans,poly-cis-Undecaprenyl diphosphate + 8 Diphosphate (R06447, EC 2.5.1.31). Catalysed by undecaprenyl diphosphate synthase: uppS (Bint_1696).
  Acyl-carrier protein + Malonyl-CoA <=> Malonyl-[acyl-carrier protein]. Malonyl-CoA + Acyl-carrier protein <=> CoA + Malonyl-[acyl-carrier protein] (R01626, EC 2.3.1.39). Catalysed by [acyl-carrier-protein] S-malonyltransferase: fabD (Bint_1706).
  Acetaldehyde <=> Acetate. Acetaldehyde + NAD+ + H2O <=> Acetate + NADH + H+ (R00710, EC 1.2.1.3). Catalysed by aldehyde dehydrogenase (NAD+): ywdH (Bint_1246).
  cis-beta-D-Glucosyl-2-hydroxycinnamate <=> cis-2-Hydroxycinnamate. cis-beta-D-Glucosyl-2-hydroxycinnamate + H2O <=> cis-2-Hydroxycinnamate + D-Glucose (R04998, EC 3.2.1.21). Catalysed by beta-glucosidase: Bint_1915.
  Malonyl-CoA <=> Dodecanoyl-[acyl-carrier protein]. Malonyl-CoA + Acetyl-CoA <=> Dodecanoyl-[acyl-carrier protein] (R11671). Catalysed by 3-oxoacyl-[acyl-carrier protein] reductase: Bint_0869, Bint_0950, fabG (Bint_1290); [acyl-carrier-protein] S-malonyltransferase: fabD.
  L-Aspartate <=> Oxaloacetate. L-Aspartate + 2-Oxoglutarate <=> Oxaloacetate + L-Glutamate (R00355, EC 2.6.1.1). Catalysed by aspartate aminotransferase: Bint_0909, aspC.
  Phosphoenolpyruvate + Glycerone <=> Pyruvate + Glycerone phosphate (R01012, EC 2.7.1.121). Catalysed by phosphoenolpyruvate---glycerone phosphotransferase subunit DhaK: dhaK (Bint_2220).
  Pyruvate <=> Phosphoenolpyruvate. ATP + Pyruvate <=> ADP + Phosphoenolpyruvate (R00200, EC 2.7.1.40). Catalysed by pyruvate kinase: pyk (Bint_0901).
  Pyruvate <=> Acetyl-CoA. 2 Reduced ferredoxin + Acetyl-CoA + CO2 + 2 H+ <=> 2 Oxidized ferredoxin + Pyruvate + CoA (R01196, EC 1.2.7.1, 1.2.7.11). Catalysed by pyruvate ferredoxin oxidoreductase alpha subunit: porA (Bint_2763); pyruvate ferredoxin oxidoreductase gamma subunit: porG (Bint_2764); 2-oxoglutarate/2-oxoacid ferredoxin oxidoreductase subunit alpha: porA6 (Bint_2758); 2-oxoglutarate/2-oxoacid ferredoxin oxidoreductase subunit beta: Bint_2757.
  Oxaloacetate <=> Phosphoenolpyruvate. GTP + Oxaloacetate <=> GDP + Phosphoenolpyruvate + CO2 (R00431, EC 4.1.1.32). Catalysed by phosphoenolpyruvate carboxykinase (GTP): Bint_2124.
  Oxaloacetate <=> Phosphoenolpyruvate. ITP + Oxaloacetate <=> IDP + Phosphoenolpyruvate + CO2 (R00726, EC 4.1.1.32). Catalysed by phosphoenolpyruvate carboxykinase (GTP): Bint_2124.
  L-Tyrosine <=> 3-(4-Hydroxyphenyl)pyruvate. L-Tyrosine + 2-Oxoglutarate <=> 3-(4-Hydroxyphenyl)pyruvate + L-Glutamate (R00734, EC 2.6.1.1, 2.6.1.9). Catalysed by aspartate aminotransferase: Bint_0909, aspC; histidinol-phosphate aminotransferase: Bint_2630, hisC.
  Dimethylallyl diphosphate <=> tRNA containing 6-isopentenyladenosine. Dimethylallyl diphosphate + tRNA adenine <=> Diphosphate + tRNA containing 6-isopentenyladenosine (R01122, EC 2.5.1.75). Catalysed by tRNA dimethylallyltransferase: miaA (Bint_1097).
  L-Valine <=> 3-Methyl-2-oxobutanoic acid. L-Valine + H2O + NAD+ <=> 3-Methyl-2-oxobutanoic acid + Ammonia + NADH + H+ (R01434, EC 1.4.1.9). Catalysed by leucine dehydrogenase: Bint_2325.
  L-Isoleucine <=> (S)-3-Methyl-2-oxopentanoic acid. L-Isoleucine + NAD+ + H2O <=> (S)-3-Methyl-2-oxopentanoic acid + Ammonia + NADH + H+ (R02196, EC 1.4.1.9). Catalysed by leucine dehydrogenase: Bint_2325.
  2-Oxoglutarate <=> Succinyl-CoA. 2 Reduced ferredoxin + Succinyl-CoA + CO2 + 2 H+ <=> 2 Oxidized ferredoxin + 2-Oxoglutarate + CoA (R01197, EC 1.2.7.11, 1.2.7.3). Catalysed by 2-oxoglutarate/2-oxoacid ferredoxin oxidoreductase subunit alpha: porA6; 2-oxoglutarate/2-oxoacid ferredoxin oxidoreductase subunit beta: Bint_2757; 2-oxoglutarate ferredoxin oxidoreductase subunit delta: Bint_2759; 2-oxoglutarate ferredoxin oxidoreductase subunit gamma: Bint_2756.
  L-Glutamate <=> 2-Oxoglutarate. 2 L-Glutamate + NADP+ <=> L-Glutamine + 2-Oxoglutarate + NADPH + H+ (R00114, EC 1.4.1.13). Catalysed by glutamate synthase (NADPH) small chain: Bint_0629.
  L-Glutamate <=> L-Glutamyl 5-phosphate. ATP + L-Glutamate <=> ADP + L-Glutamyl 5-phosphate (R00239, EC 2.7.2.11). Catalysed by glutamate 5-kinase: proB (Bint_1080).
  L-Glutamate <=> N-Acetyl-L-glutamate. Acetyl-CoA + L-Glutamate <=> CoA + N-Acetyl-L-glutamate (R00259, EC 2.3.1.1). Catalysed by glutamate N-acetyltransferase / amino-acid N-acetyltransferase: Bint_1625, argJ (Bint_2874).
  N-Acetyl-L-glutamate <=> N-Acetyl-L-glutamate 5-phosphate. ATP + N-Acetyl-L-glutamate <=> ADP + N-Acetyl-L-glutamate 5-phosphate (R02649, EC 2.7.2.8). Catalysed by acetylglutamate kinase: argB (Bint_1626).
  3-Phospho-D-glycerate <=> 3-Phospho-D-glyceroyl phosphate. ATP + 3-Phospho-D-glycerate <=> ADP + 3-Phospho-D-glyceroyl phosphate (R01512, EC 2.7.2.3). Catalysed by phosphoglycerate kinase: pgk (Bint_2869).
  3-Phospho-D-glycerate <=> 3-Phosphonooxypyruvate. 3-Phospho-D-glycerate + NAD+ <=> 3-Phosphonooxypyruvate + NADH + H+ (R01513, EC 1.1.1.95). Catalysed by D-3-phosphoglycerate dehydrogenase / 2-oxoglutarate reductase: serA (Bint_1254).
  L-Serine <=> Pyruvate. L-Serine <=> Pyruvate + Ammonia (R00220, EC 4.3.1.17). Catalysed by L-serine dehydratase: sdaA (Bint_2406), sdaB (Bint_2407).
  L-Serine <=> O-Phospho-L-serine. O-Phospho-L-serine + H2O <=> L-Serine + Orthophosphate (R00582, EC 3.1.3.3). Catalysed by phosphoserine phosphatase: serB (Bint_1255).
  L-Cystathionine <=> L-Homocysteine. L-Cystathionine + H2O <=> L-Homocysteine + Ammonia + Pyruvate (R01286, EC 4.4.1.13). Catalysed by cysteine-S-conjugate beta-lyase: malY (Bint_1708), Bint_2276.
  L-Homocysteine <=> L-Methionine. 5-Methyltetrahydrofolate + L-Homocysteine <=> Tetrahydrofolate + L-Methionine (R00946, EC 2.1.1.13). Catalysed by 5-methyltetrahydrofolate--homocysteine methyltransferase: Bint_1462, metH (Bint_1463).
  2-(2'-Methylthio)ethylmalic acid <=> 3-(2'-Methylthio)ethylmalic acid (R08620, EC 4.2.1.170). Catalysed by 3-isopropylmalate/(R)-2-methylmalate dehydratase large subunit: leuC.
  D-Glycerate <=> 2-Phospho-D-glycerate. D-Glycerate + ATP <=> 2-Phospho-D-glycerate + ADP (R08572, EC 2.7.1.165). Catalysed by glycerate 2-kinase: glxK (Bint_0387).
  2-Phospho-D-glycerate <=> Phosphoenolpyruvate. 2-Phospho-D-glycerate <=> Phosphoenolpyruvate + H2O (R00658, EC 4.2.1.11). Catalysed by enolase 1/2/3: eno (Bint_2816).
  2-Phospho-D-glycerate <=> 3-Phospho-D-glycerate (R01518, EC 5.4.2.11). Catalysed by 2,3-bisphosphoglycerate-dependent phosphoglycerate mutase: Bint_2822.
  Ammonia <=> Carbamoyl phosphate. ATP + Ammonia + HCO3- <=> ADP + Carbamoyl phosphate + H2O (R00150, EC 2.7.2.2). Catalysed by carbamate kinase: arcC (Bint_1938).
  Ammonia <=> L-Glutamine. L-Glutamine + H2O <=> L-Glutamate + Ammonia (R00256, EC 6.3.5.5). Catalysed by carbamoyl-phosphate synthase large subunit: carB; carbamoyl-phosphate synthase small subunit: carA.
  L-Proline <=> (S)-1-Pyrroline-5-carboxylate. L-Proline + NAD+ <=> (S)-1-Pyrroline-5-carboxylate + NADH + H+ (R01248, EC 1.5.1.2). Catalysed by pyrroline-5-carboxylate reductase: proC (Bint_1077).
  L-Proline <=> (S)-1-Pyrroline-5-carboxylate. L-Proline + NADP+ <=> (S)-1-Pyrroline-5-carboxylate + NADPH + H+ (R01251, EC 1.5.1.2). Catalysed by pyrroline-5-carboxylate reductase: proC.
  ATP + Glycerol <=> ADP + sn-Glycerol 3-phosphate (R00847, EC 2.7.1.30). Catalysed by glycerol kinase: glpK (Bint_2743).
  Links D-Glyceraldehyde and D-Glycerate. D-Glyceraldehyde + NAD+ + H2O <=> D-Glycerate + NADH + H+ (R01752, EC 1.2.1.3). Catalysed by aldehyde dehydrogenase (NAD+): ywdH.
  Phosphatidate <=> CDP-diacylglycerol. CTP + Phosphatidate <=> Diphosphate + CDP-diacylglycerol (R01799, EC 2.7.7.41). Catalysed by phosphatidate cytidylyltransferase: cdsA (Bint_1697).
  Phosphatidate <=> 1-Acyl-sn-glycerol 3-phosphate. Phosphatidate + CoA <=> 1-Acyl-sn-glycerol 3-phosphate + Acyl-CoA (R02241, EC 2.3.1.51). Catalysed by 1-acyl-sn-glycerol-3-phosphate acyltransferase: plsC (Bint_1058).
  L-Glutamate 5-semialdehyde <=> L-Glutamyl 5-phosphate. L-Glutamate 5-semialdehyde + Orthophosphate + NADP+ <=> L-Glutamyl 5-phosphate + NADPH + H+ (R03313, EC 1.2.1.41). Catalysed by glutamate-5-semialdehyde dehydrogenase: proA (Bint_2099).
  N-Acetyl-L-glutamate 5-semialdehyde <=> N-Acetyl-L-glutamate 5-phosphate. N-Acetyl-L-glutamate 5-semialdehyde + Orthophosphate + NADP+ <=> N-Acetyl-L-glutamate 5-phosphate + NADPH + H+ (R03443, EC 1.2.1.38). Catalysed by N-acetyl-gamma-glutamyl-phosphate reductase: argC (Bint_1624).
  sn-Glycerol 3-phosphate <=> Glycerone phosphate. sn-Glycerol 3-phosphate + NAD+ <=> Glycerone phosphate + NADH + H+ (R00842, EC 1.1.1.94). Catalysed by glycerol-3-phosphate dehydrogenase (NAD(P)+): gspA (Bint_1500).
  sn-Glycerol 3-phosphate <=> Glycerone phosphate. sn-Glycerol 3-phosphate + NADP+ <=> Glycerone phosphate + NADPH + H+ (R00844, EC 1.1.1.94). Catalysed by glycerol-3-phosphate dehydrogenase (NAD(P)+): gspA.
  sn-Glycerol 3-phosphate <=> Glycerone phosphate. sn-Glycerol 3-phosphate + FAD <=> Glycerone phosphate + FADH2 (R00848, EC 1.1.5.3). Catalysed by glycerol-3-phosphate dehydrogenase: Bint_0383, Bint_2744.
  D-Ribulose 5-phosphate <=> D-Xylulose 5-phosphate (R01529, EC 5.1.3.1). Catalysed by ribulose-phosphate 3-epimerase: rpe (Bint_0890).
  D-Fructose 6-phosphate <=> D-Fructose 1,6-bisphosphate. ATP + D-Fructose 6-phosphate <=> ADP + D-Fructose 1,6-bisphosphate (R00756, EC 2.7.1.11). Catalysed by 6-phosphofructokinase 1: pfkA (Bint_0684).
  D-Fructose 1,6-bisphosphate <=> Glycerone phosphate + D-Glyceraldehyde 3-phosphate (R01068, EC 4.1.2.13). Catalysed by fructose-bisphosphate aldolase, class II: Bint_1785.
  D-Glyceraldehyde 3-phosphate <=> Glycerone phosphate (R01015, EC 5.3.1.1). Catalysed by triosephosphate isomerase (TIM): tpiA (Bint_0610).
  D-Glyceraldehyde 3-phosphate <=> 3-Phospho-D-glyceroyl phosphate. D-Glyceraldehyde 3-phosphate + Orthophosphate + NAD+ <=> 3-Phospho-D-glyceroyl phosphate + NADH + H+ (R01061, EC 1.2.1.12). Catalysed by glyceraldehyde 3-phosphate dehydrogenase (phosphorylating): Bint_2868.
  D-Glyceraldehyde 3-phosphate + D-Fructose 6-phosphate <=> D-Erythrose 4-phosphate + D-Xylulose 5-phosphate. D-Fructose 6-phosphate + D-Glyceraldehyde 3-phosphate <=> D-Erythrose 4-phosphate + D-Xylulose 5-phosphate (R01067, EC 2.2.1.1). Catalysed by transketolase: tkt' (Bint_1908), tkt (Bint_1909).
  D-Glyceraldehyde 3-phosphate + Sedoheptulose 7-phosphate <=> D-Xylulose 5-phosphate + D-Ribose 5-phosphate. Sedoheptulose 7-phosphate + D-Glyceraldehyde 3-phosphate <=> D-Ribose 5-phosphate + D-Xylulose 5-phosphate (R01641, EC 2.2.1.1). Catalysed by transketolase: tkt', tkt.
  D-Ribose 5-phosphate <=> 5-Phospho-alpha-D-ribose 1-diphosphate. ATP + D-Ribose 5-phosphate <=> AMP + 5-Phospho-alpha-D-ribose 1-diphosphate (R01049, EC 2.7.6.1). Catalysed by ribose-phosphate pyrophosphokinase: Bint_0719.
  D-Ribose 5-phosphate <=> D-Ribulose 5-phosphate (R01056, EC 5.3.1.6). Catalysed by ribose 5-phosphate isomerase B: rplB (Bint_2069).
  D-Glyceraldehyde 3-phosphate + Sedoheptulose 7-phosphate <=> D-Erythrose 4-phosphate + D-Fructose 6-phosphate. Sedoheptulose 7-phosphate + D-Glyceraldehyde 3-phosphate <=> D-Erythrose 4-phosphate + D-Fructose 6-phosphate (R08575, EC 2.2.1.2). Catalysed by transaldolase: Bint_2736.
  D-Fructose 6-phosphate <=> D-Fructose 1,6-bisphosphate. D-Fructose 1,6-bisphosphate + H2O <=> D-Fructose 6-phosphate + Orthophosphate (R00762, EC 3.1.3.11). Catalysed by fructose-1,6-bisphosphatase III: Bint_2853.
  L-2-Aminoadipate <=> 2-Oxoadipate. L-2-Aminoadipate + 2-Oxoglutarate <=> 2-Oxoadipate + L-Glutamate (R01939, EC 2.6.1.39). Catalysed by 2-aminoadipate transaminase: Bint_1040.
  Deacetylcephalosporin C <=> Cephalosporin C. Cephalosporin C + H2O <=> Deacetylcephalosporin C + Acetate (R03062, EC 3.1.1.41). Catalysed by cephalosporin-C deacetylase: Bint_2614.
  Indole <=> L-Tryptophan. L-Serine + Indole <=> L-Tryptophan + H2O (R00674, EC 4.2.1.20). Catalysed by tryptophan synthase beta chain: trpB.
  2,3,4,5-Tetrahydrodipicolinate <=> N-Acetyl-L-2-amino-6-oxopimelate. 2,3,4,5-Tetrahydrodipicolinate + Acetyl-CoA + H2O <=> N-Acetyl-L-2-amino-6-oxopimelate + CoA (R04364, EC 2.3.1.89). Catalysed by tetrahydrodipicolinate N-acetyltransferase: ykuQ (Bint_0466).
  L-Arginine <=> Urea + L-Ornithine. L-Arginine + H2O <=> L-Ornithine + Urea (R00551, EC 3.5.3.1). Catalysed by arginase: rocF (Bint_2746).
  Prephenate <=> 3-(4-Hydroxyphenyl)pyruvate. Prephenate + NAD+ <=> 3-(4-Hydroxyphenyl)pyruvate + CO2 + NADH + H+ (R01728, EC 1.3.1.12). Catalysed by prephenate dehydrogenase: tyrC (Bint_1668).
  Isocitrate <=> Oxalosuccinate. Isocitrate + NADP+ <=> Oxalosuccinate + NADPH + H+ (R01899, EC 1.1.1.42). Catalysed by isocitrate dehydrogenase: Bint_1257.
  Oxalosuccinate <=> 2-Oxoglutarate. Oxalosuccinate <=> 2-Oxoglutarate + CO2 (R00268, EC 1.1.1.42). Catalysed by isocitrate dehydrogenase: Bint_1257.
  (S)-Malate <=> Fumarate. (S)-Malate <=> Fumarate + H2O (R01082, EC 4.2.1.2). Catalysed by fumarate hydratase subunit alpha: fumA (Bint_0394); fumarate hydratase subunit beta: Bint_0395.
  D-Glucose 1-phosphate <=> alpha-D-Glucose 6-phosphate (R00959, EC 5.4.2.2). Catalysed by phosphoglucomutase: manB (Bint_2389).
  alpha-D-Glucose 6-phosphate <=> beta-D-Glucose 6-phosphate (R02739, EC 5.3.1.9). Catalysed by glucose-6-phosphate isomerase: pgi (Bint_2162).
  alpha-D-Glucose 6-phosphate <=> beta-D-Fructose 6-phosphate (R02740, EC 5.3.1.9). Catalysed by glucose-6-phosphate isomerase: pgi.
  alpha-D-Glucose 6-phosphate <=> D-Fructose 6-phosphate (R13199, EC 5.3.1.9). Catalysed by glucose-6-phosphate isomerase: pgi.
  D-Glucose 1-phosphate <=> D-Glucose 6-phosphate (R08639, EC 5.4.2.2). Catalysed by phosphoglucomutase: manB.
  D-Glucose 6-phosphate <=> D-Glucose. ATP + D-Glucose <=> ADP + D-Glucose 6-phosphate (R00299, EC 2.7.1.2). Catalysed by glucokinase: Bint_1393.
  D-Glucose 6-phosphate <=> D-Fructose 6-phosphate (R00771, EC 5.3.1.9). Catalysed by glucose-6-phosphate isomerase: pgi.
  1D-myo-Inositol 3-phosphate <=> myo-Inositol. 1D-myo-Inositol 3-phosphate + H2O <=> myo-Inositol + Orthophosphate (R01187, EC 3.1.3.25). Catalysed by myo-inositol-1(or 4)-monophosphatase: suhB (Bint_1689).
  Starch <=> D-Glucose 1-phosphate. Starch + Orthophosphate <=> Amylose + D-Glucose 1-phosphate (R02111, EC 2.4.1.1). Catalysed by glycogen phosphorylase: Bint_2272; 4-alpha-glucanotransferase: Bint_2172.
  Starch <=> Maltose + Dextrin. Starch <=> Dextrin + Maltose (R02112, EC 3.2.1.133). Catalysed by cyclomaltodextrinase / maltogenic alpha-amylase / neopullulanase: Bint_0583.
  Maltodextrin <=> Maltose. Maltodextrin + H2O <=> Maltose (R11262, EC 3.2.1.133). Catalysed by cyclomaltodextrinase / maltogenic alpha-amylase / neopullulanase: Bint_0583.
  L-Homoserine <=> O-Succinyl-L-homoserine. Succinyl-CoA + L-Homoserine <=> CoA + O-Succinyl-L-homoserine (R01777, EC 2.3.1.46). Catalysed by homoserine O-acetyltransferase/O-succinyltransferase: Bint_0320.
  Succinate <=> Fumarate. Fumarate + Coenzyme M + Coenzyme B <=> Succinate + Coenzyme M 7-mercaptoheptanoylthreonine-phosphate heterodisulfide (R10660, EC 1.3.4.1). Catalysed by fumarate reductase (CoM/CoB) subunit A: Bint_2001.
  L-Threonine <=> Glycine. L-Threonine <=> Glycine + Acetaldehyde (R00751, EC 4.1.2.48). Catalysed by threonine aldolase: Bint_1561.
  Fe-coproporphyrin III <=> Coproporphyrin III. Fe-coproporphyrin III + 2 H+ <=> Coproporphyrin III + Fe2+ (R11329, EC 4.99.1.9). Catalysed by protoporphyrin/coproporphyrin ferrochelatase: hemH.
  Aminofructose 6-phosphate <=> Iminoerythrose 4-phosphate. Aminofructose 6-phosphate + D-Ribose 5-phosphate <=> Iminoerythrose 4-phosphate + Sedoheptulose 7-phosphate (R06590, EC 2.2.1.1). Catalysed by transketolase: tkt', tkt.
  AMP <=> ADP. ATP + AMP <=> 2 ADP (R00127, EC 2.7.4.3). Catalysed by adenylate kinase: adk (Bint_0907).
  IMP <=> 1-(5'-Phosphoribosyl)-5-formamido-4-imidazolecarboxamide. IMP + H2O <=> 1-(5'-Phosphoribosyl)-5-formamido-4-imidazolecarboxamide (R01127, EC 3.5.4.10). Catalysed by phosphoribosylaminoimidazolecarboxamide formyltransferase / IMP cyclohydrolase: purH (Bint_0733).
  IMP <=> Xanthosine 5'-phosphate. IMP + NAD+ + H2O <=> Xanthosine 5'-phosphate + NADH + H+ (R01130, EC 1.1.1.205). Catalysed by IMP dehydrogenase: guaB (Bint_2470).
  Xanthosine 5'-phosphate <=> Xanthine. Xanthosine 5'-phosphate + Diphosphate <=> Xanthine + 5-Phospho-alpha-D-ribose 1-diphosphate (R02142, EC 2.4.2.8). Catalysed by hypoxanthine phosphoribosyltransferase: hpt (Bint_2789).
  Xanthosine 5'-phosphate <=> Xanthosine. Xanthosine 5'-phosphate + H2O <=> Xanthosine + Orthophosphate (R02719, EC 3.1.3.5). Catalysed by 5'-nucleotidase: Bint_2048; 5'-nucleotidase: Bint_1648; 5'-nucleotidase / UDP-sugar diphosphatase: Bint_0845, ushA (Bint_2295).
  Xanthosine <=> Xanthine. Xanthosine + Orthophosphate <=> Xanthine + alpha-D-Ribose 1-phosphate (R02297, EC 2.4.2.1). Catalysed by purine-nucleoside phosphorylase: deoD (Bint_1235).
  (S)-Lactate <=> Pyruvate. (S)-Lactate + NAD+ <=> Pyruvate + NADH + H+ (R00703, EC 1.1.1.27). Catalysed by L-lactate dehydrogenase: Bint_0034.
  Ethanol <=> Acetaldehyde. Ethanol + NADP+ <=> Acetaldehyde + NADPH + H+ (R00746, EC 1.1.1.2). Catalysed by alcohol dehydrogenase (NADP+): adh (Bint_0225), cad (Bint_2425).
  Ethanol <=> Acetaldehyde. Ethanol + NAD+ <=> Acetaldehyde + NADH + H+ (R00754, EC 1.1.1.1). Catalysed by alcohol dehydrogenase: Bint_0115.
  5-Phosphoribosylamine <=> 5-Phospho-alpha-D-ribose 1-diphosphate. 5-Phosphoribosylamine + Diphosphate + L-Glutamate <=> L-Glutamine + 5-Phospho-alpha-D-ribose 1-diphosphate + H2O (R01072, EC 2.4.2.14). Catalysed by amidophosphoribosyltransferase: purF (Bint_2180).
  L-Leucine <=> 4-Methyl-2-oxopentanoate. L-Leucine + H2O + NAD+ <=> 4-Methyl-2-oxopentanoate + Ammonia + NADH + H+ (R01088, EC 1.4.1.9). Catalysed by leucine dehydrogenase: Bint_2325.
  Butanoyl-CoA <=> Crotonoyl-CoA. Butanoyl-CoA + NAD+ <=> Crotonoyl-CoA + NADH + H+ (R01171, EC 1.3.1.44). Catalysed by enoyl-[acyl-carrier protein] reductase / trans-2-enoyl-CoA reductase (NAD+): Bint_2694.
  Butanoyl-CoA <=> Crotonoyl-CoA. Butanoyl-CoA + FAD <=> FADH2 + Crotonoyl-CoA (R01175, EC 1.3.8.1). Catalysed by butyryl-CoA dehydrogenase: acaD (Bint_2792).
  alpha-D-Glucose <=> beta-D-Glucose (R01602, EC 5.1.3.3). Catalysed by aldose 1-epimerase: Bint_1643, galM (Bint_2428).
  beta-D-Glucose <=> beta-D-Glucose 6-phosphate. ATP + beta-D-Glucose <=> ADP + beta-D-Glucose 6-phosphate (R01600, EC 2.7.1.2). Catalysed by glucokinase: Bint_1393.
  alpha-D-Glucose <=> alpha-D-Glucose 6-phosphate. ATP + alpha-D-Glucose <=> ADP + alpha-D-Glucose 6-phosphate (R01786, EC 2.7.1.2). Catalysed by glucokinase: Bint_1393.
  N-Acetylornithine <=> N-Acetyl-L-glutamate 5-semialdehyde. N-Acetylornithine + 2-Oxoglutarate <=> N-Acetyl-L-glutamate 5-semialdehyde + L-Glutamate (R02283, EC 2.6.1.11). Catalysed by acetylornithine/N-succinyldiaminopimelate aminotransferase: argD (Bint_1627).
  Bilirubin beta-diglucuronide <=> D-Urobilinogen. Bilirubin beta-diglucuronide + 2 H2O + 3 Reduced acceptor <=> D-Urobilinogen + 2 D-Glucuronate + 3 Acceptor (R04979, EC 3.2.1.31). Catalysed by beta-glucuronidase: uidA (Bint_2438).
  Prunasin <=> Mandelonitrile. Prunasin + H2O <=> Mandelonitrile + D-Glucose (R02558, EC 3.2.1.21). Catalysed by beta-glucosidase: Bint_1915.
  Prunasin <=> Amygdalin. Prunasin + D-Glucose <=> Amygdalin + H2O (R02985, EC 3.2.1.21). Catalysed by beta-glucosidase: Bint_1915.
  (S)-3-Hydroxybutanoyl-CoA <=> Crotonoyl-CoA. (S)-3-Hydroxybutanoyl-CoA <=> Crotonoyl-CoA + H2O (R03026, EC 4.2.1.150). Catalysed by short-chain-enoyl-CoA hydratase: crt (Bint_1890).
  (S)-2-Methylbutanoyl-CoA <=> 2-Methylbut-2-enoyl-CoA. (S)-2-Methylbutanoyl-CoA + Acceptor <=> 2-Methylbut-2-enoyl-CoA + Reduced acceptor (R03172, EC 1.3.8.1). Catalysed by butyryl-CoA dehydrogenase: acaD.
  5-Phosphoribosylamine <=> 5'-Phosphoribosylglycinamide. ATP + 5-Phosphoribosylamine + Glycine <=> ADP + Orthophosphate + 5'-Phosphoribosylglycinamide (R04144, EC 6.3.4.13). Catalysed by phosphoribosylamine---glycine ligase: purD (Bint_0555).
  5'-Phosphoribosylglycinamide <=> 5'-Phosphoribosyl-N-formylglycinamide. 10-Formyltetrahydrofolate + 5'-Phosphoribosylglycinamide <=> Tetrahydrofolate + 5'-Phosphoribosyl-N-formylglycinamide (R04325, EC 2.1.2.2). Catalysed by phosphoribosylglycinamide formyltransferase 1: purN (Bint_0405).
  5'-Phosphoribosyl-N-formylglycinamide <=> 2-(Formamido)-N1-(5'-phosphoribosyl)acetamidine. ATP + 5'-Phosphoribosyl-N-formylglycinamide + L-Glutamine + H2O <=> ADP + Orthophosphate + 2-(Formamido)-N1-(5'-phosphoribosyl)acetamidine + L-Glutamate (R04463, EC 6.3.5.3). Catalysed by phosphoribosylformylglycinamidine synthase: purL (Bint_2232).
  2-(Formamido)-N1-(5'-phosphoribosyl)acetamidine <=> Aminoimidazole ribotide. ATP + 2-(Formamido)-N1-(5'-phosphoribosyl)acetamidine <=> ADP + Orthophosphate + Aminoimidazole ribotide (R04208, EC 6.3.3.1). Catalysed by phosphoribosylformylglycinamidine cyclo-ligase: purM (Bint_0404).
  5-Carboxyamino-1-(5-phospho-D-ribosyl)imidazole <=> 1-(5-Phospho-D-ribosyl)-5-amino-4-imidazolecarboxylate (R07405, EC 5.4.99.18). Catalysed by 5-(carboxyamino)imidazole ribonucleotide mutase: purE (Bint_2183).
  1-(5-Phospho-D-ribosyl)-5-amino-4-imidazolecarboxylate <=> 1-(5'-Phosphoribosyl)-5-amino-4-(N-succinocarboxamide)-imidazole. ATP + 1-(5-Phospho-D-ribosyl)-5-amino-4-imidazolecarboxylate + L-Aspartate <=> ADP + Orthophosphate + 1-(5'-Phosphoribosyl)-5-amino-4-(N-succinocarboxamide)-imidazole (R04591, EC 6.3.2.6). Catalysed by phosphoribosylaminoimidazole-succinocarboxamide synthase: purC (Bint_2182).
  1-(5'-Phosphoribosyl)-5-amino-4-(N-succinocarboxamide)-imidazole <=> 1-(5'-Phosphoribosyl)-5-amino-4-imidazolecarboxamide. 1-(5'-Phosphoribosyl)-5-amino-4-(N-succinocarboxamide)-imidazole <=> Fumarate + 1-(5'-Phosphoribosyl)-5-amino-4-imidazolecarboxamide (R04559, EC 4.3.2.2). Catalysed by adenylosuccinate lyase: purB (Bint_1560).
  1-(5'-Phosphoribosyl)-5-amino-4-imidazolecarboxamide <=> 1-(5'-Phosphoribosyl)-5-formamido-4-imidazolecarboxamide. 10-Formyltetrahydrofolate + 1-(5'-Phosphoribosyl)-5-amino-4-imidazolecarboxamide <=> Tetrahydrofolate + 1-(5'-Phosphoribosyl)-5-formamido-4-imidazolecarboxamide (R04560, EC 2.1.2.3). Catalysed by phosphoribosylaminoimidazolecarboxamide formyltransferase / IMP cyclohydrolase: purH.
  N6-Acetyl-LL-2,6-diaminoheptanedioate <=> N-Acetyl-L-2-amino-6-oxopimelate. N6-Acetyl-LL-2,6-diaminoheptanedioate + 2-Oxoglutarate <=> N-Acetyl-L-2-amino-6-oxopimelate + L-Glutamate (R04467, EC 2.6.1.-). Catalysed by aminotransferase: patA (Bint_0467).
  Links Sinigrin and Sinigrin-6-phosphate. Sinigrin + Protein N(pi)-phospho-L-histidine <=> Sinigrin-6-phosphate + Protein histidine (R13791, EC 2.7.1.-). Catalysed by beta-glucoside PTS system EIICBA component: Bint_2826.
  D-Fructose <=> D-Fructose 6-phosphate. ATP + D-Fructose <=> ADP + D-Fructose 6-phosphate (R00760, EC 2.7.1.4). Catalysed by fructokinase: Bint_1797.
  Sucrose <=> D-Fructose. Sucrose + H2O <=> D-Fructose + D-Glucose (R00801, EC 3.2.1.26). Catalysed by beta-fructofuranosidase: sacC (Bint_1924).
  Sinigrin-6-phosphate + H2O <=> Allyl isothiocyanate + Sulfate + D-Glucose 6-phosphate (R13792, EC 3.2.1.86). Catalysed by 6-phospho-beta-glucosidase: Bint_2825.

[Other genes on the map]
  ppsA2 (Bint_0666): pyruvate phosphate dikinase [K01006; EC 2.7.9.1]
  plsX (Bint_2882): fatty acid/phospholipid synthesis protein [K03621; EC 2.3.1.274]

This pathway is Biosynthesis of secondary metabolites - Brachyspira intermedia.
KEGG pathway bip01110

[Modules complete in this genome]
  Cysteine biosynthesis, serine => cysteine (M00021)
  Histidine biosynthesis, PRPP => histidine (M00026)
  Threonine biosynthesis, aspartate => homoserine => threonine (M00018)
  Leucine biosynthesis, 2-oxoisovalerate => 2-oxoisocaproate (M00432)
  dTDP-L-Rha biosynthesis, Glc-1P => dTDP-L-Rha (M00793)
